One subsystem of 1496.2355.PATRIC.KEGGprot.bhi (csbl/cdifficile_diet_interactions), a genome-scale metabolic model of an organism or community that the file does not name: 9 reactions and 19 genes.
The model file names no subsystems; reactions are grouped by the subsystem or pathway that their identifiers have in BiGG, VMH, KEGG or MetaCyc, so a group may be only a fragment of its pathway.
The model names genes by KEGG entries, such as cdf:CD630_07230. These are probably homologs, not this organism's own genes.

1. Aminomethyltransferase, EC 1.4.4.2, 1.8.1.4, 2.1.2.10
   Glycine + Tetrahydrofolate + NAD ⇌ 5-10-Methylenetetrahydrofolate + NADH + CO2 + NH3  (cytosol)
   Genes: cdf:CD630_07230 or cdf:CD630_00390 or cdf:CD630_07290 or dsl:Dacsa_3563 or cdc:CD196_1580 or cdf:CD630_16580

2. (R)-Glycerate:NADP+ oxidoreductase, EC 1.1.1.60
   NADP + Glycerate ⇌ Tartronate semialdehyde + NADPH + H+  (cytosol)
   Genes: cdf:CD630_28130

3. 2-Hydroxy-3-Oxopropionate Reductase, EC 1.1.1.60
   NAD + Glycerate ⇌ NADH + H+ + Tartronate semialdehyde  (cytosol)
   Genes: cdf:CD630_28130

4. Oxalate Decarboxylase, EC 4.1.1.2
   Oxalate + H+ → CO2 + Formate  (cytosol)
   Genes: bbar:RHAL1_03023

5. Nad+ Oxidoreductase, EC 1.17.1.9, 1.2.1.2
   NAD + Formate → NADH + CO2  (cytosol)
   Genes: tos:Theos_1375 or soh:D1869_01445 or laqu:R2C4_16760 or colw:A3Q33_18170 or chv:CHELV3228_0140

6. 2-Keto-4-Hydroxyglutaric Aldolase, EC 4.1.3.16, 4.1.3.42
   4-Hydroxy-2-oxoglutarate ⇌ Pyruvate + Glyoxalate  (cytosol)
   Genes: cdf:CD630_36260

7. Phosphoglycolate Phosphatase, Glyoxysomal, EC 3.1.3.18
   2-Phosphoglycolate + H2O → Phosphate + Glycolate  (cytosol)
   Genes: cdf:CD630_36050 or cdf:CD630_25730

8. (S)-2-Hydroxy-Acid Oxidase, EC 1.1.3.15
   O2 + Glycolate → H2O2 + Glyoxalate  (cytosol)
   Genes: cdf:CD630_11730 or bts:Btus_1991

9. CAT, EC 1.11.1.21, 1.11.1.6
   2 H2O2 → 2 H2O + O2  (cytosol)
   Genes: rsa:RSal33209_0845

Subsystem: Glyoxylate and dicarboxylate metabolism